# De Novo Triacylglycerol Biosynthesis TG(22:1(13Z)/18:1(9Z)/24:1(15Z)) (PW157739)

Organism: Bos taurus
Category: Metabolic
Propagated by homology from PW024415

## Description
A triglyceride (TG, triacylglycerol, TAG, or triacylglyceride) is an ester derived from glycerol and three fatty acids. Triglycerides are the main constituents of body fat in humans and other animals, as well as vegetable fat. They are also present in the blood to enable the bidirectional transference of adipose fat and blood glucose from the liver, and are a major component of human skin oils. (Wikipedia) De novo biosynthesis of triglycerides is also known as the phosphatidic acid pathway, and it is mainly associated with the liver and adipose tissue. All membrane-localized enzymes are coloured dark green in the image. First, dihydroxyacetone phosphate (or glycerone phosphate) from glycolysis is used by the cytosolic enzyme glycerol-3-phosphate dehydrogenase [NAD(+)] to synthesize sn-glycerol 3-phosphate. Second, the mitochondrial outer membrane enzyme glycerol-3-phosphate acyltransferase esterifies an acyl-group to the sn-1 position of sn-glycerol 3-phosphate to form 1-acyl-sn-glycerol 3-phosphate (lysophosphatidic acid or LPA). The next three steps are localized to the endoplasmic reticulum membrane. The enzyme 1-acyl-sn-glycerol-3-phosphate acyltransferase converts LPA into phosphatidic acid (1,2-diacyl-sn-glycerol 3-phosphate) by esterifying an acyl-group to the sn-2 position of the glycerol backbone. Next, magnesium-dependent phosphatidate phosphatase catalyzes the conversion of phosphatidic acid into diacylglycerol. Last, the enzyme diacylglycerol O-acyltransferase synthesizes triacylglycerol from diacylglycerol and a fatty acyl-CoA.

## Reactions among these elements
1. Dihydroxyacetone phosphate + NADH => Glycerol 3-phosphate + NAD; enzyme: Glycerol-3-phosphate dehydrogenase [NAD(+)], cytoplasmic (GPD1)
2. Erucoyl-CoA + Glycerol 3-phosphate => Coenzyme A + LysoPA(22:1(13Z)/0:0); enzyme: Glycerol-3-phosphate acyltransferase (GNPAT)
3. LysoPA(22:1(13Z)/0:0) + Oleoyl-CoA => Coenzyme A + PA(22:1(13Z)/18:1(9Z)); enzyme: 1-Acyl-sn-glycerol-3-phosphate acyltransferase
4. PA(22:1(13Z)/18:1(9Z)) + Water => DG(22:1(13Z)/18:1(9Z)/0:0) + Phosphate; enzyme: Phosphatidate phosphatase
5. DG(22:1(13Z)/18:1(9Z)/0:0) + Nervonoyl-CoA => TG(22:1(13Z)/18:1(9Z)/24:1(15Z)) + Coenzyme A; enzyme: Diacylglycerol O-acyltransferase

## Proteins
Glycerol-3-phosphate dehydrogenase [NAD(+)], cytoplasmic (GPD1, Q5EA88)

## Metabolites
Coenzyme A; DG(22:1(13Z)/18:1(9Z)/0:0); Dihydroxyacetone phosphate; Erucoyl-CoA; Glycerol 3-phosphate; Hydrogen Ion; LysoPA(22:1(13Z)/0:0); NAD; NADH; Nervonoyl-CoA; Oleoyl-CoA; PA(22:1(13Z)/18:1(9Z)); Phosphate; TG(22:1(13Z)/18:1(9Z)/24:1(15Z)); Water